One subsystem of EMBL GEMs Marmoricola scoriae DSM 22127, a genome-scale metabolic model of Marmoricola scoriae DSM 22127: 45 reactions and 17 genes.
The model file names no subsystems; reactions are grouped by the subsystem or pathway that their identifiers have in BiGG, VMH, KEGG or MetaCyc, so a group may be only a fragment of its pathway.

1. Acetyl-CoA acyltransferase (hexadecanoyl-CoA), (r)
   3-Oxooctadecanoyl-CoA + CoA ⇌ Acetyl-CoA + Palmitoyl-CoA (n-C16:0CoA)  (cytosol)
   Genes: WP_091727416.1 or WP_091731265.1

2. Acetyl-CoA C-acetyltransferase, EC 2.3.1.9
   2 Acetyl-CoA ⇌ Acetoacetyl-CoA + CoA  (cytosol)
   Genes: WP_091725361.1 or WP_091726743.1 or WP_091727416.1 or WP_091731265.1 or WP_091732733.1

3. 3-hydroxyacyl-CoA dehydrogenase (acetoacetyl-CoA), EC 1.1.1.35
   Acetoacetyl-CoA + H+ + NADH ⇌ (S)-3-Hydroxybutanoyl-CoA + NAD+  (cytosol)
   Genes: WP_091732698.1

4. 3-hydroxyacyl-CoA dehydratase (3-hydroxybutanoyl-CoA), EC 4.2.1.55
   (S)-3-Hydroxybutanoyl-CoA ⇌ Crotonoyl-CoA + H2O  (cytosol)
   Genes: WP_091732313.1 or WP_091732837.1

5. Acyl-CoA dehydrogenase (butanoyl-CoA), EC 1.3.99.3
   Butanoyl-CoA + FAD ⇌ Crotonoyl-CoA + FADH2  (cytosol)
   Genes: WP_091726456.1 or WP_091728174.1 or WP_091729353.1 or WP_091732390.1 or WP_091732526.1 or WP_091732529.1

6. 3-hydroxyacyl-CoA dehydrogenase (acetoacetyl-CoA), EC 1.1.1.35
   (S)-3-Hydroxybutanoyl-CoA + NAD+ → Acetoacetyl-CoA + H+ + NADH  (cytosol)
   Genes: WP_091728447.1

7. 3-ketoacyl-CoA thiolase, EC 2.3.1.9
   Acetoacetyl-CoA + CoA → 2 Acetyl-CoA  (cytosol)
   Genes: WP_091727416.1

8. Acetyl-CoA C-acyltransferase (butanoyl-CoA) (r), EC 2.3.1.9
   Acetyl-CoA + Butanoyl-CoA ⇌ 3-Oxohexanoyl-CoA + CoA  (cytosol)
   Genes: WP_091725361.1 or WP_091727416.1 or WP_091731265.1

9. 3-hydroxyacyl-CoA dehydrogenase (3-oxohexanoyl-CoA), EC 1.1.1.35
   3-Oxohexanoyl-CoA + H+ + NADH ⇌ (S)-3-Hydroxyhexanoyl-CoA + NAD+  (cytosol)
   Genes: WP_091732698.1

10. 3-hydroxyacyl-CoA dehydratase (3-hydroxyhexanoyl-CoA), EC 4.2.1.74
   (S)-3-Hydroxyhexanoyl-CoA ⇌ H2O + Trans-Hex-2-enoyl-CoA  (cytosol)
   Genes: WP_091732313.1 or WP_091732837.1

11. Acyl-CoA dehydrogenase (hexanoyl-CoA), EC 1.3.99.3
   FAD + Hexanoyl-CoA (n-C6:0CoA) ⇌ FADH2 + Trans-Hex-2-enoyl-CoA  (cytosol)
   Genes: WP_091726456.1 or WP_091728174.1 or WP_091729353.1 or WP_091732390.1 or WP_091732526.1 or WP_091732529.1

12. 3-hydroxyacyl-CoA dehydrogenase (3-oxohexanoyl-CoA), EC 1.1.1.35
   (S)-3-Hydroxyhexanoyl-CoA + NAD+ → 3-Oxohexanoyl-CoA + H+ + NADH  (cytosol)
   Genes: WP_091728447.1

13. Acetyl-CoA C-acyltransferase (hexanoyl-CoA) (r), EC 2.3.1.9
   Acetyl-CoA + Hexanoyl-CoA (n-C6:0CoA) ⇌ 3-Oxooctanoyl-CoA + CoA  (cytosol)
   Genes: WP_091725361.1 or WP_091727416.1 or WP_091731265.1

14. 3-hydroxyacyl-CoA dehydrogenase (3-oxooctanoyl-CoA), EC 1.1.1.35
   3-Oxooctanoyl-CoA + H+ + NADH ⇌ (S)-3-Hydroxyoctanoyl-CoA + NAD+  (cytosol)
   Genes: WP_091732698.1

15. 3-hydroxyacyl-CoA dehydratase (3-hydroxyoctanoyl-CoA), EC 4.2.1.74
   (S)-3-Hydroxyoctanoyl-CoA ⇌ H2O + Trans-Oct-2-enoyl-CoA  (cytosol)
   Genes: WP_091732313.1 or WP_091732837.1

16. Acyl-CoA dehydrogenase (octanoyl-CoA), EC 1.3.99.3
   FAD + Octanoyl-CoA (n-C8:0CoA) ⇌ FADH2 + Trans-Oct-2-enoyl-CoA  (cytosol)
   Genes: WP_091726456.1 or WP_091728174.1 or WP_091729353.1 or WP_091732390.1 or WP_091732526.1 or WP_091732529.1

17. 3-hydroxyacyl-CoA dehydrogenase (3-oxooctanoyl-CoA), EC 1.1.1.35
   (S)-3-Hydroxyoctanoyl-CoA + NAD+ → 3-Oxooctanoyl-CoA + H+ + NADH  (cytosol)
   Genes: WP_091728447.1

18. Acetyl-CoA C-acyltransferase (octanoyl-CoA) (r), EC 2.3.1.9
   Acetyl-CoA + Octanoyl-CoA (n-C8:0CoA) ⇌ 3-Oxodecanoyl-CoA + CoA  (cytosol)
   Genes: WP_091725361.1 or WP_091727416.1 or WP_091731265.1

19. 3-hydroxyacyl-CoA dehydrogenase (3-oxodecanoyl-CoA), EC 1.1.1.35
   3-Oxodecanoyl-CoA + H+ + NADH ⇌ (S)-3-Hydroxydecanoyl-CoA + NAD+  (cytosol)
   Genes: WP_091732698.1

20. 3-hydroxyacyl-CoA dehydratase (3-hydroxydecanoyl-CoA), EC 4.2.1.74
   (S)-3-Hydroxydecanoyl-CoA ⇌ Trans-Dec-2-enoyl-CoA + H2O  (cytosol)
   Genes: WP_091732313.1 or WP_091732837.1

21. Acyl-CoA dehydrogenase (decanoyl-CoA), EC 1.3.99.3
   Decanoyl-CoA (n-C10:0CoA) + FAD ⇌ Trans-Dec-2-enoyl-CoA + FADH2  (cytosol)
   Genes: WP_091726456.1 or WP_091728174.1 or WP_091729353.1 or WP_091732390.1 or WP_091732526.1 or WP_091732529.1

22. 3-hydroxyacyl-CoA dehydrogenase (3-oxodecanoyl-CoA), EC 1.1.1.35
   (S)-3-Hydroxydecanoyl-CoA + NAD+ → 3-Oxodecanoyl-CoA + H+ + NADH  (cytosol)
   Genes: WP_091728447.1

23. Acetyl-CoA C-acyltransferase (dodecanoyl-CoA) (r), EC 2.3.1.9
   Acetyl-CoA + Dodecanoyl-CoA (n-C12:0CoA) ⇌ 3-Oxotetradecanoyl-CoA + CoA  (cytosol)
   Genes: WP_091727416.1 or WP_091731265.1

24. 3-hydroxyacyl-CoA dehydrogenase (3-oxotetradecanoyl-CoA), EC 1.1.1.35
   3-Oxotetradecanoyl-CoA + H+ + NADH ⇌ (S)-3-Hydroxytetradecanoyl-CoA + NAD+  (cytosol)
   Genes: WP_091732698.1

25. 3-hydroxyacyl-CoA dehydratase (3-hydroxytetradecanoyl-CoA), EC 4.2.1.74
   (S)-3-Hydroxytetradecanoyl-CoA ⇌ H2O + Trans-Tetradec-2-enoyl-CoA  (cytosol)
   Genes: WP_091732313.1 or WP_091732837.1

26. Acyl-CoA dehydrogenase (tetradecanoyl-CoA), EC 1.3.99.3
   FAD + Tetradecanoyl-CoA (n-C14:0CoA) ⇌ FADH2 + Trans-Tetradec-2-enoyl-CoA  (cytosol)
   Genes: WP_091726456.1 or WP_091728174.1 or WP_091729353.1 or WP_091732390.1 or WP_091732526.1 or WP_091732529.1

27. 3-cis-2-trans-enoyl-CoA isomerase, EC 5.3.3.8
   Tetradecenoyl-CoA (n-C14:1CoA) ⇌ Trans-Tetradec-2-enoyl-CoA  (cytosol)
   Genes: WP_091732313.1 or WP_091732837.1

28. 3-hydroxyacyl-CoA dehydrogenase (3-oxotetradecanoyl-CoA), EC 1.1.1.35
   (S)-3-Hydroxytetradecanoyl-CoA + NAD+ → 3-Oxotetradecanoyl-CoA + H+ + NADH  (cytosol)
   Genes: WP_091728447.1

29. Acetyl-CoA C-acyltransferase (tetradecanoyl-CoA) (r), EC 2.3.1.9
   Acetyl-CoA + Tetradecanoyl-CoA (n-C14:0CoA) ⇌ 3-Oxohexadecanoyl-CoA + CoA  (cytosol)
   Genes: WP_091725361.1 or WP_091727416.1 or WP_091731265.1

30. 3-hydroxyacyl-CoA dehydrogenase (3-oxohexadecanoyl-CoA), EC 1.1.1.35
   3-Oxohexadecanoyl-CoA + H+ + NADH ⇌ (S)-3-Hydroxyhexadecanoyl-CoA + NAD+  (cytosol)
   Genes: WP_091732698.1

31. 3-hydroxyacyl-CoA dehydratase (3-hydroxyhexadecanoyl-CoA), EC 4.2.1.74
   (S)-3-Hydroxyhexadecanoyl-CoA ⇌ H2O + Trans-Hexadec-2-enoyl-CoA  (cytosol)
   Genes: WP_091732313.1 or WP_091732837.1

32. Acyl-CoA dehydrogenase (hexadecanoyl-CoA), EC 1.3.99.3
   FAD + Palmitoyl-CoA (n-C16:0CoA) ⇌ FADH2 + Trans-Hexadec-2-enoyl-CoA  (cytosol)
   Genes: WP_091726456.1 or WP_091728174.1 or WP_091729353.1 or WP_091732390.1 or WP_091732526.1 or WP_091732529.1

33. 3-cis-2-trans-enoyl-CoA isomerase, EC 5.3.3.8
   Hexadecenoyl-CoA (n-C16:1CoA) ⇌ Trans-Hexadec-2-enoyl-CoA  (cytosol)
   Genes: WP_091732313.1 or WP_091732837.1

34. 3-hydroxyacyl-CoA dehydrogenase (3-oxohexadecanoyl-CoA), EC 1.1.1.35
   (S)-3-Hydroxyhexadecanoyl-CoA + NAD+ → 3-Oxohexadecanoyl-CoA + H+ + NADH  (cytosol)
   Genes: WP_091728447.1

35. Acetyl-CoA carboxylase, EC 6.4.1.2
   Acetyl-CoA + ATP + Bicarbonate → ADP + H+ + Malonyl-CoA + Phosphate  (cytosol)
   Genes: WP_091728207.1 and WP_091729625.1

36. Malonyl-CoA-ACP transacylase, EC 2.3.1.86
   Acyl carrier protein + Malonyl-CoA ⇌ CoA + Malonyl-[acyl-carrier protein]  (cytosol)

37. Acyl-CoA dehydrogenase (dodecanoyl-CoA), EC 1.3.99.3
   Dodecanoyl-CoA (n-C12:0CoA) + FAD → Trans-Dodec-2-enoyl-CoA + FADH2  (cytosol)
   Genes: WP_091726456.1 or WP_091728174.1 or WP_091729353.1 or WP_091732390.1 or WP_091732526.1 or WP_091732529.1

38. 3-hydroxyacyl-CoA dehydratase (3-hydroxydodecanoyl-CoA), EC 4.2.1.74
   (S)-3-Hydroxydodecanoyl-CoA ⇌ Trans-Dodec-2-enoyl-CoA + H2O  (cytosol)
   Genes: WP_091732313.1 or WP_091732837.1

39. Acyl-CoA dehydrogenase (octadecanoyl-CoA)
   FAD + Stearoyl-CoA (n-C18:0CoA) ⇌ FADH2 + Trans-Octadec-2-enoyl-CoA  (cytosol)
   Genes: WP_091726456.1 or WP_091728174.1 or WP_091729353.1 or WP_091732390.1 or WP_091732526.1 or WP_091732529.1

40. 3-cis-2-trans-enoyl-CoA isomerase, EC 5.3.3.8
   Octadecenoyl-CoA (n-C18:1CoA) ⇌ Trans-Octadec-2-enoyl-CoA  (cytosol)
   Genes: WP_091732313.1 or WP_091732837.1

41. 3-hydroxyacyl-CoA dehydratase (3-hydroxyoctadecanoyl-CoA), EC 4.2.1.134
   (S)-3-Hydroxyoctadecanoyl-CoA ⇌ H2O + Trans-Octadec-2-enoyl-CoA  (cytosol)
   Genes: WP_091732313.1 or WP_091732837.1

42. 3-hydroxyacyl-CoA dehydrogenase (3-oxooctadecanoyl-CoA), peroxisomal, EC 1.1.1.35
   3-Oxooctadecanoyl-CoA + H+ + NADH ⇌ (S)-3-Hydroxyoctadecanoyl-CoA + NAD+  (cytosol)
   Genes: WP_091732698.1

43. Acetyl-CoA C-acyltransferase (decanoyl-CoA) (r), EC 2.3.1.9
   3-Oxododecanoyl-CoA + CoA → Acetyl-CoA + Decanoyl-CoA (n-C10:0CoA)  (cytosol)
   Genes: WP_091727416.1 or WP_091731265.1

44. 3-hydroxyacyl-CoA dehydrogenase (3-oxododecanoyl-CoA), EC 1.1.1.35
   3-Oxododecanoyl-CoA + H+ + NADH ⇌ (S)-3-Hydroxydodecanoyl-CoA + NAD+  (cytosol)
   Genes: WP_091732698.1

45. 3-hydroxyacyl-CoA dehydrogenase (3-oxododecanoyl-CoA), EC 1.1.1.35
   (S)-3-Hydroxydodecanoyl-CoA + NAD+ → 3-Oxododecanoyl-CoA + H+ + NADH  (cytosol)
   Genes: WP_091728447.1

Subsystem: Membrane Lipid Metabolism